# Fatty acid metabolism - Trichosurus vulpecula (common brushtail) (part 1 of 2)
KEGG pathway tvp01212
Organism: Trichosurus vulpecula (common brushtail) (Eukaryotes > Animals > Mammals > other Metatheria)
Projected from a reference pathway through KEGG orthologs, so not all of it need apply to this organism.
Class: Pathway map

Fatty acid biosynthesis, elongation (module M00083, complete in this genome)
Step 1: Acetyl-[acyl-carrier protein] + Malonyl-[acyl-carrier protein] => Acetoacetyl-[acp]. Acetyl-[acyl-carrier protein] + Malonyl-[acyl-carrier protein] <=> Acetoacetyl-[acp] + CO2 + Acyl-carrier protein (R04355, EC 2.3.1.179, 2.3.1.85). Catalysed by fatty acid synthase, animal type: FASN (118846002); 3-oxoacyl-[acyl-carrier-protein] synthase II: OXSM (118849682).
Step 2: Acetoacetyl-[acp] => (3R)-3-Hydroxybutanoyl-[acyl-carrier protein]. (3R)-3-Hydroxybutanoyl-[acyl-carrier protein] + NADP+ <=> Acetoacetyl-[acp] + NADPH + H+ (R04533, EC 2.3.1.85, 1.1.1.-). Catalysed by fatty acid synthase, animal type: FASN; carbonyl reductase 4 / 3-oxoacyl-[acyl-carrier protein] reductase beta subunit: CBR4 (118854489).
Step 3: (3R)-3-Hydroxybutanoyl-[acyl-carrier protein] => But-2-enoyl-[acyl-carrier protein]. (3R)-3-Hydroxybutanoyl-[acyl-carrier protein] <=> But-2-enoyl-[acyl-carrier protein] + H2O (R04428, EC 2.3.1.85, 4.2.1.-). Catalysed by fatty acid synthase, animal type: FASN; 3-hydroxyacyl-thioester dehydratase, animal type: HTD2 (118831621).
Step 4: But-2-enoyl-[acyl-carrier protein] => Butyryl-[acp]. Butyryl-[acp] + NADP+ <=> But-2-enoyl-[acyl-carrier protein] + NADPH + H+ (R04430, EC 2.3.1.85, 1.3.1.-). Catalysed by fatty acid synthase, animal type: FASN; mitochondrial enoyl-[acyl-carrier protein] reductase / trans-2-enoyl-CoA reductase: MECR (118837683).
Step 5: Butyryl-[acp] + Malonyl-[acyl-carrier protein] => 3-Oxohexanoyl-[acp]. Butyryl-[acp] + Malonyl-[acyl-carrier protein] <=> 3-Oxohexanoyl-[acp] + CO2 + Acyl-carrier protein (R04952, EC 2.3.1.179, 2.3.1.85). Catalysed by fatty acid synthase, animal type: FASN; 3-oxoacyl-[acyl-carrier-protein] synthase II: OXSM.
Step 6: 3-Oxohexanoyl-[acp] => (3R)-3-Hydroxyhexanoyl-[acyl-carrier protein]. (3R)-3-Hydroxyhexanoyl-[acyl-carrier protein] + NADP+ <=> 3-Oxohexanoyl-[acp] + NADPH + H+ (R04953, EC 2.3.1.85, 1.1.1.-). Catalysed by fatty acid synthase, animal type: FASN; carbonyl reductase 4 / 3-oxoacyl-[acyl-carrier protein] reductase beta subunit: CBR4.
Step 7: (3R)-3-Hydroxyhexanoyl-[acyl-carrier protein] => trans-Hex-2-enoyl-[acp]. (3R)-3-Hydroxyhexanoyl-[acyl-carrier protein] <=> trans-Hex-2-enoyl-[acp] + H2O (R04954, EC 2.3.1.85, 4.2.1.-). Catalysed by fatty acid synthase, animal type: FASN; 3-hydroxyacyl-thioester dehydratase, animal type: HTD2.
Step 8: trans-Hex-2-enoyl-[acp] => Hexanoyl-[acp]. Hexanoyl-[acp] + NADP+ <=> trans-Hex-2-enoyl-[acp] + NADPH + H+ (R04956, EC 2.3.1.85, 1.3.1.-). Catalysed by fatty acid synthase, animal type: FASN; mitochondrial enoyl-[acyl-carrier protein] reductase / trans-2-enoyl-CoA reductase: MECR.
Step 9: Hexanoyl-[acp] + Malonyl-[acyl-carrier protein] => 3-Oxooctanoyl-[acp]. Hexanoyl-[acp] + Malonyl-[acyl-carrier protein] <=> 3-Oxooctanoyl-[acp] + CO2 + Acyl-carrier protein (R04957, EC 2.3.1.179, 2.3.1.85). Catalysed by fatty acid synthase, animal type: FASN; 3-oxoacyl-[acyl-carrier-protein] synthase II: OXSM.
Step 10: 3-Oxooctanoyl-[acp] => (3R)-3-Hydroxyoctanoyl-[acyl-carrier protein]. (3R)-3-Hydroxyoctanoyl-[acyl-carrier protein] + NADP+ <=> 3-Oxooctanoyl-[acp] + NADPH + H+ (R04536, EC 2.3.1.85, 1.1.1.-). Catalysed by fatty acid synthase, animal type: FASN; carbonyl reductase 4 / 3-oxoacyl-[acyl-carrier protein] reductase beta subunit: CBR4.
Step 11: (3R)-3-Hydroxyoctanoyl-[acyl-carrier protein] => trans-Oct-2-enoyl-[acp]. (3R)-3-Hydroxyoctanoyl-[acyl-carrier protein] <=> trans-Oct-2-enoyl-[acp] + H2O (R04537, EC 2.3.1.85, 4.2.1.-). Catalysed by fatty acid synthase, animal type: FASN; 3-hydroxyacyl-thioester dehydratase, animal type: HTD2.
Step 12: trans-Oct-2-enoyl-[acp] => Octanoyl-[acp]. Octanoyl-[acp] + NADP+ <=> trans-Oct-2-enoyl-[acp] + NADPH + H+ (R04959, EC 2.3.1.85, 1.3.1.-). Catalysed by fatty acid synthase, animal type: FASN; mitochondrial enoyl-[acyl-carrier protein] reductase / trans-2-enoyl-CoA reductase: MECR.
Step 13: Octanoyl-[acp] + Malonyl-[acyl-carrier protein] => 3-Oxodecanoyl-[acp]. Octanoyl-[acp] + Malonyl-[acyl-carrier protein] <=> 3-Oxodecanoyl-[acp] + CO2 + Acyl-carrier protein (R04960, EC 2.3.1.179, 2.3.1.85). Catalysed by fatty acid synthase, animal type: FASN; 3-oxoacyl-[acyl-carrier-protein] synthase II: OXSM.
Step 14: 3-Oxodecanoyl-[acp] => (3R)-3-Hydroxydecanoyl-[acyl-carrier protein]. (3R)-3-Hydroxydecanoyl-[acyl-carrier protein] + NADP+ <=> 3-Oxodecanoyl-[acp] + NADPH (R04534, EC 2.3.1.85, 1.1.1.-). Catalysed by fatty acid synthase, animal type: FASN; carbonyl reductase 4 / 3-oxoacyl-[acyl-carrier protein] reductase beta subunit: CBR4.
Step 15: (3R)-3-Hydroxydecanoyl-[acyl-carrier protein] => trans-Dec-2-enoyl-[acp]. (3R)-3-Hydroxydecanoyl-[acyl-carrier protein] <=> trans-Dec-2-enoyl-[acp] + H2O (R04535, EC 2.3.1.85, 4.2.1.-). Catalysed by fatty acid synthase, animal type: FASN; 3-hydroxyacyl-thioester dehydratase, animal type: HTD2.
Step 16: trans-Dec-2-enoyl-[acp] => Decanoyl-[acp]. Decanoyl-[acp] + NADP+ <=> trans-Dec-2-enoyl-[acp] + NADPH + H+ (R04962, EC 2.3.1.85, 1.3.1.-). Catalysed by fatty acid synthase, animal type: FASN; mitochondrial enoyl-[acyl-carrier protein] reductase / trans-2-enoyl-CoA reductase: MECR.
Step 17: Decanoyl-[acp] + Malonyl-[acyl-carrier protein] => 3-Oxododecanoyl-[acp]. Decanoyl-[acp] + Malonyl-[acyl-carrier protein] <=> 3-Oxododecanoyl-[acp] + CO2 + Acyl-carrier protein (R04963, EC 2.3.1.179, 2.3.1.85). Catalysed by fatty acid synthase, animal type: FASN; 3-oxoacyl-[acyl-carrier-protein] synthase II: OXSM.
Step 18: 3-Oxododecanoyl-[acp] => (3R)-3-Hydroxydodecanoyl-[acyl-carrier protein]. (3R)-3-Hydroxydodecanoyl-[acyl-carrier protein] + NADP+ <=> 3-Oxododecanoyl-[acp] + NADPH + H+ (R04964, EC 2.3.1.85, 1.1.1.-). Catalysed by fatty acid synthase, animal type: FASN; carbonyl reductase 4 / 3-oxoacyl-[acyl-carrier protein] reductase beta subunit: CBR4.
Step 19: (3R)-3-Hydroxydodecanoyl-[acyl-carrier protein] => trans-Dodec-2-enoyl-[acp]. (3R)-3-Hydroxydodecanoyl-[acyl-carrier protein] <=> trans-Dodec-2-enoyl-[acp] + H2O (R04965, EC 2.3.1.85, 4.2.1.-). Catalysed by fatty acid synthase, animal type: FASN; 3-hydroxyacyl-thioester dehydratase, animal type: HTD2.
Step 20: trans-Dodec-2-enoyl-[acp] => Dodecanoyl-[acyl-carrier protein]. Dodecanoyl-[acyl-carrier protein] + NADP+ <=> trans-Dodec-2-enoyl-[acp] + NADPH + H+ (R04725, EC 2.3.1.85, 1.3.1.-). Catalysed by fatty acid synthase, animal type: FASN; mitochondrial enoyl-[acyl-carrier protein] reductase / trans-2-enoyl-CoA reductase: MECR.
Step 21: Dodecanoyl-[acyl-carrier protein] + Malonyl-[acyl-carrier protein] => 3-Oxotetradecanoyl-[acp]. Dodecanoyl-[acyl-carrier protein] + Malonyl-[acyl-carrier protein] <=> 3-Oxotetradecanoyl-[acp] + CO2 + Acyl-carrier protein (R04726, EC 2.3.1.179, 2.3.1.85). Catalysed by fatty acid synthase, animal type: FASN; 3-oxoacyl-[acyl-carrier-protein] synthase II: OXSM.
Step 22: 3-Oxotetradecanoyl-[acp] => (3R)-3-Hydroxytetradecanoyl-[acyl-carrier protein]. (3R)-3-Hydroxytetradecanoyl-[acyl-carrier protein] + NADP+ <=> 3-Oxotetradecanoyl-[acp] + NADPH + H+ (R04566, EC 2.3.1.85, 1.1.1.-). Catalysed by fatty acid synthase, animal type: FASN; carbonyl reductase 4 / 3-oxoacyl-[acyl-carrier protein] reductase beta subunit: CBR4.
Step 23: (3R)-3-Hydroxytetradecanoyl-[acyl-carrier protein] => trans-Tetradec-2-enoyl-[acp]. (3R)-3-Hydroxytetradecanoyl-[acyl-carrier protein] <=> trans-Tetradec-2-enoyl-[acp] + H2O (R04568, EC 2.3.1.85, 4.2.1.-). Catalysed by fatty acid synthase, animal type: FASN; 3-hydroxyacyl-thioester dehydratase, animal type: HTD2.
Step 24: trans-Tetradec-2-enoyl-[acp] => Tetradecanoyl-[acp]. Tetradecanoyl-[acp] + NADP+ <=> trans-Tetradec-2-enoyl-[acp] + NADPH + H+ (R04967, EC 2.3.1.85, 1.3.1.-). Catalysed by fatty acid synthase, animal type: FASN; mitochondrial enoyl-[acyl-carrier protein] reductase / trans-2-enoyl-CoA reductase: MECR.
Step 25: Tetradecanoyl-[acp] + Malonyl-[acyl-carrier protein] => 3-Oxohexadecanoyl-[acp]. Tetradecanoyl-[acp] + Malonyl-[acyl-carrier protein] <=> 3-Oxohexadecanoyl-[acp] + CO2 + Acyl-carrier protein (R04968, EC 2.3.1.179, 2.3.1.85). Catalysed by fatty acid synthase, animal type: FASN; 3-oxoacyl-[acyl-carrier-protein] synthase II: OXSM.
Step 26: 3-Oxohexadecanoyl-[acp] => (3R)-3-Hydroxypalmitoyl-[acyl-carrier protein]. (3R)-3-Hydroxypalmitoyl-[acyl-carrier protein] + NADP+ <=> 3-Oxohexadecanoyl-[acp] + NADPH + H+ (R04543, EC 2.3.1.85, 1.1.1.-). Catalysed by fatty acid synthase, animal type: FASN; carbonyl reductase 4 / 3-oxoacyl-[acyl-carrier protein] reductase beta subunit: CBR4.
Step 27: (3R)-3-Hydroxypalmitoyl-[acyl-carrier protein] => trans-Hexadec-2-enoyl-[acp]. (3R)-3-Hydroxypalmitoyl-[acyl-carrier protein] <=> trans-Hexadec-2-enoyl-[acp] + H2O (R04544, EC 2.3.1.85, 4.2.1.-). Catalysed by fatty acid synthase, animal type: FASN; 3-hydroxyacyl-thioester dehydratase, animal type: HTD2.
Step 28: trans-Hexadec-2-enoyl-[acp] => Hexadecanoyl-[acp]. Hexadecanoyl-[acp] + NADP+ <=> trans-Hexadec-2-enoyl-[acp] + NADPH + H+ (R04970, EC 2.3.1.85, 1.3.1.-). Catalysed by fatty acid synthase, animal type: FASN; mitochondrial enoyl-[acyl-carrier protein] reductase / trans-2-enoyl-CoA reductase: MECR.

beta-Oxidation (module M00087, complete in this genome)
Step 1: Palmitoyl-CoA => trans-Hexadec-2-enoyl-CoA. Palmitoyl-CoA + FAD <=> trans-Hexadec-2-enoyl-CoA + FADH2 (R01279, EC 1.3.3.6, 1.3.8.7, 1.3.8.8, 1.3.8.9). Catalysed by acyl-CoA oxidase: ACOX1 (118846248), ACOX3 (118852987); acyl-CoA dehydrogenase: ACADM (118846021); long-chain-acyl-CoA dehydrogenase: ACADL (118846572); very long chain acyl-CoA dehydrogenase: 118847398, ACADVL (118856936).
Step 2: trans-Hexadec-2-enoyl-CoA <=> (S)-3-Hydroxyhexadecanoyl-CoA. (S)-3-Hydroxyhexadecanoyl-CoA <=> trans-Hexadec-2-enoyl-CoA + H2O (R04738, EC 4.2.1.17). Catalysed by enoyl-CoA hydratase: ECHS1 (118828108); enoyl-CoA hydratase / 3-hydroxyacyl-CoA dehydrogenase / 3,2-trans-enoyl-CoA isomerase: 118856415, 118856582; enoyl-CoA hydratase / long-chain 3-hydroxyacyl-CoA dehydrogenase: HADHA (118841880).
Step 3: (S)-3-Hydroxyhexadecanoyl-CoA <=> 3-Oxopalmitoyl-CoA. (S)-3-Hydroxyhexadecanoyl-CoA + NAD+ <=> 3-Oxopalmitoyl-CoA + NADH + H+ (R04737, EC 1.1.1.211, 1.1.1.35). Catalysed by 3-hydroxyacyl-CoA dehydrogenase: HADH (118853289); enoyl-CoA hydratase / 3-hydroxyacyl-CoA dehydrogenase / 3,2-trans-enoyl-CoA isomerase: 118856415, 118856582; enoyl-CoA hydratase / long-chain 3-hydroxyacyl-CoA dehydrogenase: HADHA.
Step 4: 3-Oxopalmitoyl-CoA <=> Tetradecanoyl-CoA + Acetyl-CoA. Tetradecanoyl-CoA + Acetyl-CoA <=> CoA + 3-Oxopalmitoyl-CoA (R03991, EC 2.3.1.16). Catalysed by acetyl-CoA acyltransferase 2: ACAA2 (118855249); acetyl-CoA acyltransferase: HADHB (118841881); acetyl-CoA acyltransferase 1: ACAA1 (118831156).
Step 5: Tetradecanoyl-CoA => trans-Tetradec-2-enoyl-CoA. Tetradecanoyl-CoA + FAD <=> trans-Tetradec-2-enoyl-CoA + FADH2 (R03990, EC 1.3.3.6, 1.3.8.7, 1.3.8.8, 1.3.8.9). Catalysed by acyl-CoA oxidase: ACOX1, ACOX3; acyl-CoA dehydrogenase: ACADM; long-chain-acyl-CoA dehydrogenase: ACADL; very long chain acyl-CoA dehydrogenase: 118847398, ACADVL.
Step 6: trans-Tetradec-2-enoyl-CoA <=> (S)-3-Hydroxytetradecanoyl-CoA. (S)-3-Hydroxytetradecanoyl-CoA <=> trans-Tetradec-2-enoyl-CoA + H2O (R04740, EC 4.2.1.17). Catalysed by enoyl-CoA hydratase: ECHS1; enoyl-CoA hydratase / 3-hydroxyacyl-CoA dehydrogenase / 3,2-trans-enoyl-CoA isomerase: 118856415, 118856582; enoyl-CoA hydratase / long-chain 3-hydroxyacyl-CoA dehydrogenase: HADHA.
Step 7: (S)-3-Hydroxytetradecanoyl-CoA <=> 3-Oxotetradecanoyl-CoA. (S)-3-Hydroxytetradecanoyl-CoA + NAD+ <=> 3-Oxotetradecanoyl-CoA + NADH (R04739, EC 1.1.1.211, 1.1.1.35). Catalysed by 3-hydroxyacyl-CoA dehydrogenase: HADH; enoyl-CoA hydratase / 3-hydroxyacyl-CoA dehydrogenase / 3,2-trans-enoyl-CoA isomerase: 118856415, 118856582; enoyl-CoA hydratase / long-chain 3-hydroxyacyl-CoA dehydrogenase: HADHA.
Step 8: 3-Oxotetradecanoyl-CoA <=> Lauroyl-CoA + Acetyl-CoA. Lauroyl-CoA + Acetyl-CoA <=> CoA + 3-Oxotetradecanoyl-CoA (R03858, EC 2.3.1.16). Catalysed by acetyl-CoA acyltransferase 2: ACAA2; acetyl-CoA acyltransferase: HADHB; acetyl-CoA acyltransferase 1: ACAA1.
Step 9: Lauroyl-CoA => 2-trans-Dodecenoyl-CoA. Lauroyl-CoA + FAD <=> 2-trans-Dodecenoyl-CoA + FADH2 (R03857, EC 1.3.3.6, 1.3.8.7, 1.3.8.8). Catalysed by acyl-CoA oxidase: ACOX1, ACOX3; acyl-CoA dehydrogenase: ACADM; long-chain-acyl-CoA dehydrogenase: ACADL.
Step 10: 2-trans-Dodecenoyl-CoA <=> (S)-3-Hydroxydodecanoyl-CoA. (S)-3-Hydroxydodecanoyl-CoA <=> 2-trans-Dodecenoyl-CoA + H2O (R04170, EC 4.2.1.17). Catalysed by enoyl-CoA hydratase: ECHS1; enoyl-CoA hydratase / 3-hydroxyacyl-CoA dehydrogenase / 3,2-trans-enoyl-CoA isomerase: 118856415, 118856582; enoyl-CoA hydratase / long-chain 3-hydroxyacyl-CoA dehydrogenase: HADHA.
Step 11: (S)-3-Hydroxydodecanoyl-CoA <=> 3-Oxododecanoyl-CoA. (S)-3-Hydroxydodecanoyl-CoA + NAD+ <=> 3-Oxododecanoyl-CoA + NADH + H+ (R04741, EC 1.1.1.211, 1.1.1.35). Catalysed by 3-hydroxyacyl-CoA dehydrogenase: HADH; enoyl-CoA hydratase / 3-hydroxyacyl-CoA dehydrogenase / 3,2-trans-enoyl-CoA isomerase: 118856415, 118856582; enoyl-CoA hydratase / long-chain 3-hydroxyacyl-CoA dehydrogenase: HADHA.
Step 12: 3-Oxododecanoyl-CoA <=> Decanoyl-CoA + Acetyl-CoA. Decanoyl-CoA + Acetyl-CoA <=> CoA + 3-Oxododecanoyl-CoA (R04742, EC 2.3.1.16). Catalysed by acetyl-CoA acyltransferase 2: ACAA2; acetyl-CoA acyltransferase: HADHB; acetyl-CoA acyltransferase 1: ACAA1.
Step 13: Decanoyl-CoA => trans-Dec-2-enoyl-CoA. Decanoyl-CoA + FAD <=> trans-Dec-2-enoyl-CoA + FADH2 (R04754, EC 1.3.3.6, 1.3.8.7, 1.3.8.8). Catalysed by acyl-CoA oxidase: ACOX1, ACOX3; acyl-CoA dehydrogenase: ACADM; long-chain-acyl-CoA dehydrogenase: ACADL.
Step 14: trans-Dec-2-enoyl-CoA <=> (S)-Hydroxydecanoyl-CoA. (S)-Hydroxydecanoyl-CoA <=> trans-Dec-2-enoyl-CoA + H2O (R04744, EC 4.2.1.17). Catalysed by enoyl-CoA hydratase: ECHS1; enoyl-CoA hydratase / 3-hydroxyacyl-CoA dehydrogenase / 3,2-trans-enoyl-CoA isomerase: 118856415, 118856582; enoyl-CoA hydratase / long-chain 3-hydroxyacyl-CoA dehydrogenase: HADHA.
Step 15: (S)-Hydroxydecanoyl-CoA <=> 3-Oxodecanoyl-CoA. (S)-Hydroxydecanoyl-CoA + NAD+ <=> 3-Oxodecanoyl-CoA + NADH + H+ (R04743, EC 1.1.1.211, 1.1.1.35). Catalysed by 3-hydroxyacyl-CoA dehydrogenase: HADH; enoyl-CoA hydratase / 3-hydroxyacyl-CoA dehydrogenase / 3,2-trans-enoyl-CoA isomerase: 118856415, 118856582; enoyl-CoA hydratase / long-chain 3-hydroxyacyl-CoA dehydrogenase: HADHA.
Step 16: 3-Oxodecanoyl-CoA <=> Octanoyl-CoA + Acetyl-CoA. Octanoyl-CoA + Acetyl-CoA <=> CoA + 3-Oxodecanoyl-CoA (R03778, EC 2.3.1.16). Catalysed by acetyl-CoA acyltransferase 2: ACAA2; acetyl-CoA acyltransferase: HADHB; acetyl-CoA acyltransferase 1: ACAA1.
Step 17: Octanoyl-CoA => trans-Oct-2-enoyl-CoA. Octanoyl-CoA + FAD <=> trans-Oct-2-enoyl-CoA + FADH2 (R03777, EC 1.3.3.6, 1.3.8.7, 1.3.8.8). Catalysed by acyl-CoA oxidase: ACOX1, ACOX3; acyl-CoA dehydrogenase: ACADM; long-chain-acyl-CoA dehydrogenase: ACADL.
Step 18: trans-Oct-2-enoyl-CoA <=> (S)-3-Hydroxyoctanoyl-CoA. (S)-3-Hydroxyoctanoyl-CoA <=> trans-Oct-2-enoyl-CoA + H2O (R04746, EC 4.2.1.17). Catalysed by enoyl-CoA hydratase: ECHS1; enoyl-CoA hydratase / 3-hydroxyacyl-CoA dehydrogenase / 3,2-trans-enoyl-CoA isomerase: 118856415, 118856582; enoyl-CoA hydratase / long-chain 3-hydroxyacyl-CoA dehydrogenase: HADHA.
Step 19: (S)-3-Hydroxyoctanoyl-CoA <=> 3-Oxooctanoyl-CoA. (S)-3-Hydroxyoctanoyl-CoA + NAD+ <=> 3-Oxooctanoyl-CoA + NADH + H+ (R04745, EC 1.1.1.211, 1.1.1.35). Catalysed by 3-hydroxyacyl-CoA dehydrogenase: HADH; enoyl-CoA hydratase / 3-hydroxyacyl-CoA dehydrogenase / 3,2-trans-enoyl-CoA isomerase: 118856415, 118856582; enoyl-CoA hydratase / long-chain 3-hydroxyacyl-CoA dehydrogenase: HADHA.
Step 20: 3-Oxooctanoyl-CoA <=> Hexanoyl-CoA + Acetyl-CoA. Hexanoyl-CoA + Acetyl-CoA <=> CoA + 3-Oxooctanoyl-CoA (R04747, EC 2.3.1.16). Catalysed by acetyl-CoA acyltransferase 2: ACAA2; acetyl-CoA acyltransferase: HADHB; acetyl-CoA acyltransferase 1: ACAA1.
Step 21: Hexanoyl-CoA => trans-Hex-2-enoyl-CoA. Hexanoyl-CoA + FAD <=> trans-Hex-2-enoyl-CoA + FADH2 (R04751, EC 1.3.3.6, 1.3.8.1, 1.3.8.5, 1.3.8.7, 1.3.8.8). Catalysed by acyl-CoA oxidase: ACOX1, ACOX3; butyryl-CoA dehydrogenase: ACADS (118829830); acyl-CoA dehydrogenase: ACADM; long-chain-acyl-CoA dehydrogenase: ACADL; short-chain 2-methylacyl-CoA dehydrogenase: ACADSB (118827945).
Step 22: trans-Hex-2-enoyl-CoA <=> (S)-Hydroxyhexanoyl-CoA. (S)-Hydroxyhexanoyl-CoA <=> trans-Hex-2-enoyl-CoA + H2O (R04749, EC 4.2.1.17). Catalysed by enoyl-CoA hydratase: ECHS1; enoyl-CoA hydratase / 3-hydroxyacyl-CoA dehydrogenase / 3,2-trans-enoyl-CoA isomerase: 118856415, 118856582; enoyl-CoA hydratase / long-chain 3-hydroxyacyl-CoA dehydrogenase: HADHA.
Step 23: (S)-Hydroxyhexanoyl-CoA <=> 3-Oxohexanoyl-CoA. (S)-Hydroxyhexanoyl-CoA + NAD+ <=> 3-Oxohexanoyl-CoA + NADH + H+ (R04748, EC 1.1.1.211, 1.1.1.35). Catalysed by 3-hydroxyacyl-CoA dehydrogenase: HADH; enoyl-CoA hydratase / 3-hydroxyacyl-CoA dehydrogenase / 3,2-trans-enoyl-CoA isomerase: 118856415, 118856582; enoyl-CoA hydratase / long-chain 3-hydroxyacyl-CoA dehydrogenase: HADHA.
Step 24: 3-Oxohexanoyl-CoA <=> Butanoyl-CoA + Acetyl-CoA. Acetyl-CoA + Butanoyl-CoA <=> CoA + 3-Oxohexanoyl-CoA (R01177, EC 2.3.1.16, 2.3.1.9). Catalysed by acetyl-CoA C-acetyltransferase: ACAT1 (118838087), ACAT2 (118856274); acetyl-CoA acyltransferase 2: ACAA2; acetyl-CoA acyltransferase: HADHB; acetyl-CoA acyltransferase 1: ACAA1.
